One subsystem of 2702.523 (emmamglass/bacterialvaginosis_interactions), a genome-scale metabolic model of Gardnerella vaginalis: 14 reactions and 9 genes.
The model file names no subsystems; reactions are grouped by the subsystem or pathway that their identifiers have in BiGG, VMH, KEGG or MetaCyc, so a group may be only a fragment of its pathway.
Identifiers like lpil:LIP_0154 are KEGG genes, often of other species, which seem to stand in for this genome's matching genes.

1. 5-Formyltetrahydrofolate Cyclo-Ligase, EC 6.3.3.2
   5-Formyltetrahydrofolate + ATP -> ADP + Phosphate + 5-10-Methenyltetrahydrofolate  (cytosol)
   Genes: lpil:LIP_0154

2. N2-Formyl-N1-(5-phospho-D-ribosyl)glycinamide formyltransferase, EC 2.1.2.2
   2 H+ + Tetrahydrofolate + N-Formyl-GAR <-> H2O + 5-10-Methenyltetrahydrofolate + GAR  (cytosol)
   Genes: gvh:HMPREF9231_0696

3. Methenyltetrahydrofolate Cyclohydrolase, EC 3.5.4.9
   H+ + 10-Formyltetrahydrofolate <-> H2O + 5-10-Methenyltetrahydrofolate  (cytosol)
   Genes: gvg:HMPREF0421_20985

4. Methylenetetrahydrofolate Dehydrogenase (Nadp+), EC 1.5.1.5
   NADPH + 5-10-Methenyltetrahydrofolate <-> 5-10-Methylenetetrahydrofolate + NADP  (cytosol)
   Genes: gvg:HMPREF0421_20985

5. 5-Methyltetrahydrofolate:Nad+ Oxidoreductase, EC 1.5.1.20
   NADH + H+ + 5-10-Methylenetetrahydrofolate <-> 5-Methyltetrahydrofolate + NAD  (cytosol)
   Genes: gvh:HMPREF9231_0818

6. 5,10-methylenetetrahydrofolate reductase (FADH)-(NADP), EC 1.5.1.20
   NADPH + H+ + 5-10-Methylenetetrahydrofolate <-> NADP + 5-Methyltetrahydrofolate  (cytosol)
   Genes: gvh:HMPREF9231_0818

7. 5,6,7,8-Tetrahydrofolate:Nadp+ Oxidoreductase, EC 1.5.1.3
   Folate + 2 NADPH + 2 H+ <-> 2 NADP + Tetrahydrofolate  (cytosol)
   Genes: gvg:HMPREF0421_20548

8. 5,6,7,8-tetrahydrofolate:NADP+ oxidoreductase, EC 1.5.1.3
   NADP + Tetrahydrofolate <-> NADPH + H+ + Dihydrofolate  (cytosol)
   Genes: gvg:HMPREF0421_20548

9. Dihydrofolate:NAD+ oxidoreductase, EC 1.5.1.3
   Dihydrofolate + NAD <-> NADH + H+ + Folate  (cytosol)
   Genes: gvg:HMPREF0421_20548

10. 5,6,7,8-Tetrahydrofolate:NAD+ oxidoreductase, EC 1.5.1.3
   2 NAD + Tetrahydrofolate <-> 2 NADH + 2 H+ + Folate  (cytosol)
   Genes: gvg:HMPREF0421_20548

11. Dihydrofolate:NADP+ oxidoreductase, EC 1.5.1.3
   NADP + Dihydrofolate <-> NADPH + H+ + Folate  (cytosol)
   Genes: gvg:HMPREF0421_20548

12. 5,6,7,8-Tetrahydrofolate:NAD+ oxidoreductase, EC 1.5.1.3
   NADH + H+ + Dihydrofolate <-> NAD + Tetrahydrofolate  (cytosol)
   Genes: gvg:HMPREF0421_20548

13. Formate--Tetrahydrofolate Ligase, EC 6.3.4.3
   ATP + Formate + Tetrahydrofolate <-> ADP + Phosphate + 10-Formyltetrahydrofolate  (cytosol)
   Genes: gvg:HMPREF0421_20275

14. 10-Formyltetrahydrofolate:L-methionyl-tRNA N-formyltransferase, EC 2.1.2.9
   L-Methionyl-tRNA + 10-Formyltetrahydrofolate <-> N-Formylmethionyl-tRNA + H+ + Tetrahydrofolate  (cytosol)
   Genes: gvh:HMPREF9231_0777 or tmr:Tmar_0918 or thep:DYI95_004580

Subsystem: One carbon pool by folate